Generated by homology with MetaCyc database (JunGeng/Microbiota-D3): sucrose degradation III (sucrose invertase)
Organism: Oribacterium sinus F0268
4 reactions and 5 genes.

1. sucrose beta-fructofuranosidase;sucrose alpha-glucosidase;neutral/alkaline invertase;sucrose invertase, EC 3.2.1.26, 3.2.1.48
   sucrose + H2O => beta-D-fructofuranose + D-Glucose  (system)
   Genes: WP_007156392.1

2. fructokinase;ATP:D-fructose 6-phosphotransferase;manno(fructo)kinase, EC 2.7.1.4
   ATP + beta-D-fructofuranose => ADP + beta-D-fructofuranose 6-phosphate + H+  (system)
   Genes: WP_007156393.1

3. phosphohexose isomerase;phosphoglucose isomerase;glucose-6-phosphate isomerase;Glucose-6-phosphate isomerase;glucose 6-phosphate isomerase, EC 5.3.1.9
   D-glucose-6-phosphate <=> beta-D-fructofuranose 6-phosphate  (system)
   Genes: WP_007156451.1

4. glucokinase;alpha-D-glucopyranose 6-kinase;ATP:D-glucose 6-phosphotransferase;hexokinase, EC 2.7.1.1, 2.7.1.2
   ATP + D-Glucose => ADP + D-glucose-6-phosphate + H+  (system)
   Genes: HNQ46_RS00135 or WP_007156774.1